Cardiolipin Biosynthesis CL(i-12:0/15:0/i-21:0/i-21:0) (SMP0679930)

Organism: Rattus norvegicus
Category: Metabolite Pathway / Metabolic
Propagated by homology from SMP0232609

Description
Cardiolipin (CL) is an important component of the inner mitochondrial membrane where it constitutes about 20% of the total lipid composition. It is essential for the optimal function of numerous enzymes that are involved in mitochondrial energy metabolism (Wikipedia). Cardiolipin biosynthesis occurs mainly in the mitochondria, but there also exists an alternative synthesis route for CDP-diacylglycerol that takes place in the endoplasmic reticulum. This second route may supplement this pathway. All membrane-localized enzymes are coloured dark green in the image. First, dihydroxyacetone phosphate (or glycerone phosphate) from glycolysis is used by the cytosolic enzyme glycerol-3-phosphate dehydrogenase [NAD(+)] to synthesize sn-glycerol 3-phosphate. Second, the mitochondrial outer membrane enzyme glycerol-3-phosphate acyltransferase esterifies an acyl-group to the sn-1 position of sn-glycerol 3-phosphate to form 1-acyl-sn-glycerol 3-phosphate (lysophosphatidic acid or LPA). Third, the enzyme 1-acyl-sn-glycerol-3-phosphate acyltransferase converts LPA into phosphatidic acid (PA or 1,2-diacyl-sn-glycerol 3-phosphate) by esterifying an acyl-group to the sn-2 position of the glycerol backbone. PA is then transferred to the inner mitochondrial membrane to continue cardiolipin synthesis. Fourth, magnesium-dependent phosphatidate cytidylyltransferase catalyzes the conversion of PA into CDP-diacylglycerol. Fifth, CDP-diacylglycerol--glycerol-3-phosphate 3-phosphatidyltransferase synthesizes phosphatidylglycerophosphate (PGP). Sixth, phosphatidylglycerophosphatase and protein-tyrosine phosphatase dephosphorylates PGP to form phosphatidylglycerol (PG). Last, cardiolipin synthase catalyzes the synthesis of cardiolipin by transferring a phosphatidyl group from a second CDP-diacylglycerol to PG. It requires a divalent metal cation cofactor.

References
PMID 15057822, PMID 22673903, PMID 15489334, PMID 15632090